# Lysine degradation - Mannheimia haemolytica D153
KEGG pathway mhae00310
Organism: Mannheimia haemolytica D153 (Prokaryotes > Bacteria > other Gammaproteobacteria > Mannheimia)
The steps and any description are KEGG's general ones. This genome's genes are matched to them by orthology.
Class: Metabolism > Amino acid metabolism

Reactions
5-Oxopentanoate <=> Glutarate. 5-Oxopentanoate + NAD+ + H2O <=> Glutarate + NADH + H+ (R02401, EC 1.2.1.20). Catalysed by succinate-semialdehyde dehydrogenase / glutarate-semialdehyde dehydrogenase: gabD (F382_06945).
L-Lysine <=> D-Lysine (R00460, EC 5.1.1.10). Catalysed by amino-acid racemase: F382_05680.
[Dihydrolipoyllysine-residue succinyltransferase] S-glutaryldihydrolipoyllysine => Glutaryl-CoA. Glutaryl-CoA + Enzyme N6-(dihydrolipoyl)lysine <=> CoA + [Dihydrolipoyllysine-residue succinyltransferase] S-glutaryldihydrolipoyllysine (R02571, EC 2.3.1.61). Catalysed by 2-oxoglutarate dehydrogenase E2 component (dihydrolipoamide succinyltransferase): F382_02355.
Enzyme N6-(dihydrolipoyl)lysine => Enzyme N6-(lipoyl)lysine. Enzyme N6-(dihydrolipoyl)lysine + NAD+ <=> Enzyme N6-(lipoyl)lysine + NADH + H+ (R07618, EC 1.8.1.4). Catalysed by dihydrolipoyl dehydrogenase: F382_00180.
